S1SBMLmodel (Benjamin-Reyes-S/MitoCore-curation-workflow): TCA cycle periphery
Organism: Homo sapiens
27 reactions and 27 genes.

1. ACITLm MitoCore ATP + Citrate + CoA --> ADP + Orthophosphate + Acetyl-CoA + Oxaloacetate (ACITLm_MitoCore), EC 2.3.3.8
   ATP + CoA + Citrate => ADP + Orthophosphate + Acetyl-CoA + Oxaloacetate  (mitochondrion)
   Genes: ACLY
   KEGG R00352

2. PEPCKm GTP + Oxaloacetate --> GDP + Phosphoenolpyruvate + CO2 (PEPCKm_GPRSPLIT_1), EC 4.1.1.32, 4.1.1.49
   Oxaloacetate [mitochondrion] + GTP [mitochondrion] + 0.00108083 prot_pool pseudometabolite for unmeasured proteins [autoPACMEN] => CO2 [mitochondrion] + Phosphoenolpyruvate [mitochondrion] + GDP [mitochondrion] + arm reaction metabolite for splitting of PEPCKm [sMOMENT]
   Genes: PCK1
   KEGG R00431; MetaNetX MNXR188627

3. PEPCKm GTP + Oxaloacetate --> GDP + Phosphoenolpyruvate + CO2 (PEPCKm_GPRSPLIT_2), EC 4.1.1.32, 4.1.1.49
   Oxaloacetate [mitochondrion] + GTP [mitochondrion] + 1.56201e-05 Pseudo-metabolite of protein ENSG00000100889 [sMOMENT] + 0.00110433 prot_pool pseudometabolite for unmeasured proteins [autoPACMEN] => CO2 [mitochondrion] + Phosphoenolpyruvate [mitochondrion] + GDP [mitochondrion] + arm reaction metabolite for splitting of PEPCKm [sMOMENT]
   Genes: PCK2
   KEGG R00431; MetaNetX MNXR188627

4. ME2m (S)-Malate + NADP+ --> Pyruvate + CO2 + NADPH + H+ (ME2m_GPRSPLIT_1), EC 1.1.1.40, 1.1.1.38, 1.1.1.39, 1.1.1.42
   NADP [mitochondrion] + (S)-Malate [mitochondrion] + 5.8842e-05 prot_pool pseudometabolite for unmeasured proteins [autoPACMEN] => NADPH [mitochondrion] + Pyruvate [mitochondrion] + CO2 [mitochondrion] + arm reaction metabolite for splitting of ME2m [sMOMENT]
   Genes: ME3 or RWDD2A
   KEGG R00216; MetaNetX MNXR101443

5. PCm ATP + Pyruvate + HCO3- --> ADP + Orthophosphate + Oxaloacetate (PCm), EC 6.4.1.1
   ATP [mitochondrion] + Pyruvate [mitochondrion] + HCO3- [mitochondrion] + 0.0106223 prot_pool pseudometabolite for unmeasured proteins [autoPACMEN] => H [mitochondrion] + ADP [mitochondrion] + Orthophosphate [mitochondrion] + Oxaloacetate [mitochondrion]
   Genes: PC
   KEGG R00344; MetaNetX MNXR102391

6. r0081 L-Alanine + 2-Oxoglutarate --> Pyruvate + L-Glutamate (r0081_TG_reverse), EC 2.6.1.2
   Pyruvate [mitochondrion] + L-Glutamate [mitochondrion] + 0.00226184 prot_pool pseudometabolite for unmeasured proteins [autoPACMEN] => 2-Oxoglutarate [mitochondrion] + L-Alanine [mitochondrion]
   Genes: GPT2 or GPT
   KEGG R00258

7. r0081 L-Alanine + 2-Oxoglutarate --> Pyruvate + L-Glutamate (r0081_TG_forward), EC 2.6.1.2
   2-Oxoglutarate [mitochondrion] + L-Alanine [mitochondrion] + 0.00289913 prot_pool pseudometabolite for unmeasured proteins [autoPACMEN] => Pyruvate [mitochondrion] + L-Glutamate [mitochondrion]
   Genes: GPT2 or GPT
   KEGG R00258

8. ME2m (S)-Malate + NADP+ --> Pyruvate + CO2 + NADPH + H+ (ME2m_GPRSPLIT_2), EC 1.1.1.40, 1.1.1.38, 1.1.1.39, 1.1.1.42
   NADP [mitochondrion] + (S)-Malate [mitochondrion] + 1.73611e-06 Pseudo-metabolite of protein ENSG00000065833 [sMOMENT] + 0.000111372 prot_pool pseudometabolite for unmeasured proteins [autoPACMEN] => NADPH [mitochondrion] + Pyruvate [mitochondrion] + CO2 [mitochondrion] + arm reaction metabolite for splitting of ME2m [sMOMENT]
   Genes: ME1
   KEGG R00216; MetaNetX MNXR101443

9. ME1m (S)-malate + NAD+ = pyruvate + CO(2) + NADH. (ME1m_GPRSPLIT_1), EC 1.1.1.38, 1.1.1.39, 1.1.1.40
   NAD [mitochondrion] + (S)-Malate [mitochondrion] + 0.000142759 prot_pool pseudometabolite for unmeasured proteins [autoPACMEN] => NADH [mitochondrion] + Pyruvate [mitochondrion] + CO2 [mitochondrion] + arm reaction metabolite for splitting of ME1m [sMOMENT]
   Genes: ME3
   KEGG R00214; MetaNetX MNXR101446

10. ME1m (S)-malate + NAD+ = pyruvate + CO(2) + NADH. (ME1m_GPRSPLIT_2), EC 1.1.1.38, 1.1.1.39, 1.1.1.40
   NAD [mitochondrion] + (S)-Malate [mitochondrion] + 2.12857e-06 Pseudo-metabolite of protein ENSG00000082212 [sMOMENT] + 0.000139302 prot_pool pseudometabolite for unmeasured proteins [autoPACMEN] => NADH [mitochondrion] + Pyruvate [mitochondrion] + CO2 [mitochondrion] + arm reaction metabolite for splitting of ME1m [sMOMENT]
   Genes: ME2
   KEGG R00214; MetaNetX MNXR101446

11. NNT MitoCore NADP+ + NADH --> NADPH + NAD+ (NNT_MitoCore_GPRSPLIT_1), EC 1.6.1.2
   NADP [mitochondrion] + NADH [mitochondrion] + H [cytosol] + Proton Motive Force [cytosol] + 0.000380518 Pseudo-metabolite of protein ENSG00000112992 [sMOMENT] + 0.0433394 prot_pool pseudometabolite for unmeasured proteins [autoPACMEN] => NADPH [mitochondrion] + NAD [mitochondrion] + H [mitochondrion] + Proton Motive Force [mitochondrion]
   Genes: NNT
   KEGG R00112

12. NDPK1m ATP + GDP --> ADP + GTP (NDPK1m_GPRSPLIT_1_TG_forward), EC 2.7.4.6
   ATP [mitochondrion] + GDP [mitochondrion] + 4.53302e-05 prot_pool pseudometabolite for unmeasured proteins [autoPACMEN] => ADP [mitochondrion] + GTP [mitochondrion] + arm reaction metabolite for splitting of NDPK1m forward [sMOMENT]
   Genes: NME3 or NME7 or NME6 or NME2
   KEGG R00330; MetaNetX MNXR190718

13. NDPK1m ATP + GDP --> ADP + GTP (NDPK1m_GPRSPLIT_1_TG_reverse), EC 2.7.4.6
   ADP [mitochondrion] + GTP [mitochondrion] + 4.53302e-05 prot_pool pseudometabolite for unmeasured proteins [autoPACMEN] => ATP [mitochondrion] + GDP [mitochondrion] + arm reaction metabolite for splitting of NDPK1m [sMOMENT]
   Genes: NME3 or NME7 or NME6 or NME2
   KEGG R00330; MetaNetX MNXR190718

14. NDPK1m ATP + GDP --> ADP + GTP (NDPK1m_GPRSPLIT_2_TG_forward), EC 2.7.4.6
   ATP [mitochondrion] + GDP [mitochondrion] + 2.62055e-06 Pseudo-metabolite of protein ENSG00000103202 [sMOMENT] + 5.41378e-05 prot_pool pseudometabolite for unmeasured proteins [autoPACMEN] => ADP [mitochondrion] + GTP [mitochondrion] + arm reaction metabolite for splitting of NDPK1m forward [sMOMENT]
   Genes: NME4
   KEGG R00330; MetaNetX MNXR190718

15. NDPK1m ATP + GDP --> ADP + GTP (NDPK1m_GPRSPLIT_2_TG_reverse), EC 2.7.4.6
   ADP [mitochondrion] + GTP [mitochondrion] + 2.62055e-06 Pseudo-metabolite of protein ENSG00000103202 [sMOMENT] + 5.41378e-05 prot_pool pseudometabolite for unmeasured proteins [autoPACMEN] => ATP [mitochondrion] + GDP [mitochondrion] + arm reaction metabolite for splitting of NDPK1m [sMOMENT]
   Genes: NME4
   KEGG R00330; MetaNetX MNXR190718

16. NDPK1m ATP + GDP --> ADP + GTP (NDPK1m_GPRSPLIT_3_TG_forward), EC 2.7.4.6
   ATP [mitochondrion] + GDP [mitochondrion] + 2.62055e-06 Pseudo-metabolite of protein ENSG00000239672 [sMOMENT] + 4.49397e-05 prot_pool pseudometabolite for unmeasured proteins [autoPACMEN] => ADP [mitochondrion] + GTP [mitochondrion] + arm reaction metabolite for splitting of NDPK1m forward [sMOMENT]
   Genes: NME1
   KEGG R00330; MetaNetX MNXR190718

17. NDPK1m ATP + GDP --> ADP + GTP (NDPK1m_GPRSPLIT_3_TG_reverse), EC 2.7.4.6
   ADP [mitochondrion] + GTP [mitochondrion] + 2.62055e-06 Pseudo-metabolite of protein ENSG00000239672 [sMOMENT] + 4.49397e-05 prot_pool pseudometabolite for unmeasured proteins [autoPACMEN] => ATP [mitochondrion] + GDP [mitochondrion] + arm reaction metabolite for splitting of NDPK1m [sMOMENT]
   Genes: NME1
   KEGG R00330; MetaNetX MNXR190718

18. ADK1m ATP + AMP --> 2 ADP (ADK1m_GPRSPLIT_1_TG_forward), EC 2.7.4.3, 2.7.4.10, 2.7.4.4, 2.7.4.8
   ATP [mitochondrion] + AMP [mitochondrion] + 9.34606e-06 prot_pool pseudometabolite for unmeasured proteins [autoPACMEN] => 2 ADP [mitochondrion] + arm reaction metabolite for splitting of ADK1m forward [sMOMENT]
   Genes: AK7 or AK5 or AK9 or AK4 or AK8 or TAF9
   KEGG R00127; MetaNetX MNXR95450

19. ADK1m ATP + AMP --> 2 ADP (ADK1m_GPRSPLIT_1_TG_reverse), EC 2.7.4.3, 2.7.4.10, 2.7.4.4, 2.7.4.8
   2 ADP [mitochondrion] + 1.02766e-05 prot_pool pseudometabolite for unmeasured proteins [autoPACMEN] => ATP [mitochondrion] + AMP [mitochondrion] + arm reaction metabolite for splitting of ADK1m [sMOMENT]
   Genes: AK7 or AK5 or AK9 or AK4 or AK8 or TAF9
   KEGG R00127; MetaNetX MNXR95450

20. ADK1m ATP + AMP --> 2 ADP (ADK1m_GPRSPLIT_2_TG_forward), EC 2.7.4.3, 2.7.4.10, 2.7.4.4, 2.7.4.8
   ATP [mitochondrion] + AMP [mitochondrion] + 3.69877e-07 Pseudo-metabolite of protein ENSG00000004455 [sMOMENT] + 9.79361e-06 prot_pool pseudometabolite for unmeasured proteins [autoPACMEN] => 2 ADP [mitochondrion] + arm reaction metabolite for splitting of ADK1m forward [sMOMENT]
   Genes: AK2
   KEGG R00127; MetaNetX MNXR95450

21. ADK1m ATP + AMP --> 2 ADP (ADK1m_GPRSPLIT_2_TG_reverse), EC 2.7.4.3, 2.7.4.10, 2.7.4.4, 2.7.4.8
   2 ADP [mitochondrion] + 4.06702e-07 Pseudo-metabolite of protein ENSG00000004455 [sMOMENT] + 1.07687e-05 prot_pool pseudometabolite for unmeasured proteins [autoPACMEN] => ATP [mitochondrion] + AMP [mitochondrion] + arm reaction metabolite for splitting of ADK1m [sMOMENT]
   Genes: AK2
   KEGG R00127; MetaNetX MNXR95450

22. ADK1m ATP + AMP --> 2 ADP (ADK1m_GPRSPLIT_3_TG_forward), EC 2.7.4.3, 2.7.4.10, 2.7.4.4, 2.7.4.8
   ATP [mitochondrion] + AMP [mitochondrion] + 3.69877e-07 Pseudo-metabolite of protein ENSG00000147853 [sMOMENT] + 9.45591e-06 prot_pool pseudometabolite for unmeasured proteins [autoPACMEN] => 2 ADP [mitochondrion] + arm reaction metabolite for splitting of ADK1m forward [sMOMENT]
   Genes: AK3
   KEGG R00127; MetaNetX MNXR95450

23. ADK1m ATP + AMP --> 2 ADP (ADK1m_GPRSPLIT_3_TG_reverse), EC 2.7.4.3, 2.7.4.10, 2.7.4.4, 2.7.4.8
   2 ADP [mitochondrion] + 4.06702e-07 Pseudo-metabolite of protein ENSG00000147853 [sMOMENT] + 1.03973e-05 prot_pool pseudometabolite for unmeasured proteins [autoPACMEN] => ATP [mitochondrion] + AMP [mitochondrion] + arm reaction metabolite for splitting of ADK1m [sMOMENT]
   Genes: AK3
   KEGG R00127; MetaNetX MNXR95450

24. ADK1m ATP + AMP --> 2 ADP (ADK1m_GPRSPLIT_4_TG_forward), EC 2.7.4.3, 2.7.4.10, 2.7.4.4, 2.7.4.8
   ATP [mitochondrion] + AMP [mitochondrion] + 3.69877e-07 Pseudo-metabolite of protein ENSG00000085231 [sMOMENT] + 7.42011e-06 prot_pool pseudometabolite for unmeasured proteins [autoPACMEN] => 2 ADP [mitochondrion] + arm reaction metabolite for splitting of ADK1m forward [sMOMENT]
   Genes: AK6
   KEGG R00127; MetaNetX MNXR95450

25. ADK1m ATP + AMP --> 2 ADP (ADK1m_GPRSPLIT_4_TG_reverse), EC 2.7.4.3, 2.7.4.10, 2.7.4.4, 2.7.4.8
   2 ADP [mitochondrion] + 4.06702e-07 Pseudo-metabolite of protein ENSG00000085231 [sMOMENT] + 8.15886e-06 prot_pool pseudometabolite for unmeasured proteins [autoPACMEN] => ATP [mitochondrion] + AMP [mitochondrion] + arm reaction metabolite for splitting of ADK1m [sMOMENT]
   Genes: AK6
   KEGG R00127; MetaNetX MNXR95450

26. ADK1m ATP + AMP --> 2 ADP (ADK1m_GPRSPLIT_5_TG_forward), EC 2.7.4.3, 2.7.4.10, 2.7.4.4, 2.7.4.8
   ATP [mitochondrion] + AMP [mitochondrion] + 3.69877e-07 Pseudo-metabolite of protein ENSG00000106992 [sMOMENT] + 8.00229e-06 prot_pool pseudometabolite for unmeasured proteins [autoPACMEN] => 2 ADP [mitochondrion] + arm reaction metabolite for splitting of ADK1m forward [sMOMENT]
   Genes: AK1
   KEGG R00127; MetaNetX MNXR95450

27. ADK1m ATP + AMP --> 2 ADP (ADK1m_GPRSPLIT_5_TG_reverse), EC 2.7.4.3, 2.7.4.10, 2.7.4.4, 2.7.4.8
   2 ADP [mitochondrion] + 4.06702e-07 Pseudo-metabolite of protein ENSG00000106992 [sMOMENT] + 8.79901e-06 prot_pool pseudometabolite for unmeasured proteins [autoPACMEN] => ATP [mitochondrion] + AMP [mitochondrion] + arm reaction metabolite for splitting of ADK1m [sMOMENT]
   Genes: AK1
   KEGG R00127; MetaNetX MNXR95450